A KEGG organism pathway
Organism: Paenibacillus sp. IHB B 3084 (Prokaryotes > Bacteria > Bacilli > Paenibacillus)
The steps and any description are KEGG's general ones. This genome's genes are matched to them by orthology.

Reaction sequence 1:
(1) L-Aspartate => 4-Phospho-L-aspartate. ATP + L-Aspartate <=> ADP + 4-Phospho-L-aspartate (R00480, EC 2.7.2.4). Catalysed by aspartate kinase: ASL14_01110, ASL14_22770.
(2) 4-Phospho-L-aspartate => L-Aspartate 4-semialdehyde. L-Aspartate 4-semialdehyde + Orthophosphate + NADP+ <=> 4-Phospho-L-aspartate + NADPH + H+ (R02291, EC 1.2.1.11). Catalysed by aspartate-semialdehyde dehydrogenase: ASL14_01115.
(3) L-Aspartate 4-semialdehyde <=> L-Homoserine. L-Homoserine + NAD+ <=> L-Aspartate 4-semialdehyde + NADH + H+ (R01773, EC 1.1.1.3). Catalysed by homoserine dehydrogenase: ASL14_18545. Alternatively: L-Homoserine + NADP+ <=> L-Aspartate 4-semialdehyde + NADPH + H+ (R01775, EC 1.1.1.3). Catalysed by homoserine dehydrogenase: ASL14_18545.
(4) L-Homoserine => O-Phospho-L-homoserine. ATP + L-Homoserine <=> ADP + O-Phospho-L-homoserine (R01771, EC 2.7.1.39). Catalysed by homoserine kinase: ASL14_18550.
(5) O-Phospho-L-homoserine => L-Threonine. O-Phospho-L-homoserine + H2O <=> L-Threonine + Orthophosphate (R01466, EC 4.2.3.1). Catalysed by threonine synthase: ASL14_20110.

Reaction sequence 2:
(1) 3-Phospho-D-glycerate <=> 3-Phosphonooxypyruvate. 3-Phospho-D-glycerate + NAD+ <=> 3-Phosphonooxypyruvate + NADH + H+ (R01513, EC 1.1.1.95). Catalysed by D-3-phosphoglycerate dehydrogenase / 2-oxoglutarate reductase: ASL14_23180.
(2) 3-Phosphonooxypyruvate <=> O-Phospho-L-serine. O-Phospho-L-serine + 2-Oxoglutarate <=> 3-Phosphonooxypyruvate + L-Glutamate (R04173, EC 2.6.1.52). Catalysed by phosphoserine aminotransferase: ASL14_03865.
(3) O-Phospho-L-serine => L-Serine. O-Phospho-L-serine + H2O <=> L-Serine + Orthophosphate (R00582, EC 3.1.3.3). Catalysed by phosphoserine phosphatase: ASL14_25675.

Reaction sequence 3:
(1) Glycine + Lipoylprotein <=> [Protein]-S8-aminomethyldihydrolipoyllysine + CO2 (R03425, EC 1.4.4.2). Catalysed by glycine cleavage system P protein (glycine dehydrogenase) subunit 2: ASL14_19505.
(2) [Protein]-S8-aminomethyldihydrolipoyllysine + Tetrahydrofolate <=> Dihydrolipoylprotein + 5,10-Methylenetetrahydrofolate + Ammonia (R04125, EC 2.1.2.10). Catalysed by glycine cleavage system T protein (aminomethyltransferase): ASL14_19515.
(3) Dihydrolipoylprotein => Lipoylprotein. Dihydrolipoylprotein + NAD+ <=> Lipoylprotein + NADH + H+ (R03815, EC 1.8.1.4). Catalysed by dihydrolipoyl dehydrogenase: ASL14_02910, ASL14_22925, ASL14_25920.
(4) From the substrate of step 2: Glycine + Tetrahydrofolate => Ammonia + 5,10-Methylenetetrahydrofolate. Glycine + Tetrahydrofolate + NAD+ <=> 5,10-Methylenetetrahydrofolate + Ammonia + CO2 + NADH + H+ (R01221, EC 1.4.1.27). Catalysed by glycine cleavage system P protein (glycine dehydrogenase) subunit 2: ASL14_19505; dihydrolipoyl dehydrogenase: ASL14_02910, ASL14_22925, ASL14_25920; glycine cleavage system T protein (aminomethyltransferase): ASL14_19515; glycine cleavage system H protein: ASL14_19520.

Further reactions:
* L-Aspartate 4-semialdehyde => L-2,4-Diaminobutanoate. L-Glutamate + L-Aspartate 4-semialdehyde <=> 2-Oxoglutarate + L-2,4-Diaminobutanoate (R06977, EC 2.6.1.76). Catalysed by diaminobutyrate-2-oxoglutarate transaminase: ASL14_15800.
* Glycine <=> L-Serine. 5,10-Methylenetetrahydrofolate + Glycine + H2O <=> Tetrahydrofolate + L-Serine (R00945, EC 2.1.2.1). Catalysed by glycine hydroxymethyltransferase: ASL14_14465.
* L-Serine => Pyruvate. L-Serine <=> Pyruvate + Ammonia (R00220, EC 4.3.1.17, 4.3.1.19). Catalysed by L-serine dehydratase: ASL14_09890, ASL14_09895; threonine dehydratase: ASL14_07775.
* L-Cystathionine <=> L-Cysteine. L-Cystathionine + H2O <=> L-Cysteine + Ammonia + 2-Oxobutanoate (R01001, EC 4.4.1.1). Catalysed by cystathionine gamma-lyase / homocysteine desulfhydrase: ASL14_00325.
* L-Threonine <=> Glycine. L-Threonine <=> Glycine + Acetaldehyde (R00751, EC 4.1.2.48). Catalysed by threonine aldolase: ASL14_16025.
* Glycine <=> L-Allothreonine. L-Allothreonine <=> Glycine + Acetaldehyde (R06171, EC 4.1.2.48). Catalysed by threonine aldolase: ASL14_16025.
* L-Threonine => 2-Oxobutanoate. L-Threonine <=> 2-Oxobutanoate + Ammonia (R00996, EC 4.3.1.19). Catalysed by threonine dehydratase: ASL14_07775.
* L-Serine => Phosphatidylserine. CDP-diacylglycerol + L-Serine <=> CMP + Phosphatidylserine (R01800, EC 2.7.8.8). Catalysed by CDP-diacylglycerol---serine O-phosphatidyltransferase: ASL14_08620, ASL14_15260.
* L-Serine => L-Tryptophan. L-Serine + Indoleglycerol phosphate <=> L-Tryptophan + D-Glyceraldehyde 3-phosphate + H2O (R02722, EC 4.2.1.20). Catalysed by tryptophan synthase alpha chain: ASL14_23385; tryptophan synthase beta chain: ASL14_23380.
* D-Glycerate => 2-Phospho-D-glycerate. D-Glycerate + ATP <=> 2-Phospho-D-glycerate + ADP (R08572, EC 2.7.1.165). Catalysed by glycerate 2-kinase: ASL14_12390.
* 2-Phospho-D-glycerate <=> 3-Phospho-D-glycerate (R01518, EC 5.4.2.11, 5.4.2.12). Catalysed by 2,3-bisphosphoglycerate-dependent phosphoglycerate mutase: ASL14_08275, ASL14_11340, gpmA (ASL14_13450), ASL14_20680; 2,3-bisphosphoglycerate-independent phosphoglycerate mutase: ASL14_10910.

This pathway is Glycine, serine and threonine metabolism - Paenibacillus sp. IHB B 3084.
KEGG pathway paih00260
Class: Metabolism > Amino acid metabolism

Serine is derived from 3-phospho-D-glycerate, an intermediate of glycolysis, and glycine is derived from serine. Threonine is an essential amino acid, which animals cannot synthesize. In bacteria and plants, threonine is derived from aspartate.

Modules complete in this genome:
* Serine biosynthesis, glycerate-3P => serine (M00020)
* Threonine biosynthesis, aspartate => homoserine => threonine (M00018)
